Microbial metabolism in diverse environments - Bordetella pertussis CS (part 2 of 2)
KEGG pathway bpc01120
Organism: Bordetella pertussis CS (Prokaryotes > Bacteria > Betaproteobacteria > Bordetella)
The steps and any description are KEGG's general ones. This genome's genes are matched to them by orthology.

Further reactions:
  Phosphonoacetaldehyde <=> Acetaldehyde. Phosphonoacetaldehyde + H2O <=> Acetaldehyde + Orthophosphate (R00747, EC 3.11.1.1). Catalysed by phosphonoacetaldehyde hydrolase: BPTD_2235.
  Pyruvate <=> Acetyl-CoA. Pyruvate + CoA + NAD+ <=> Acetyl-CoA + CO2 + NADH + H+ (R00209, EC 1.2.1.104). Catalysed by pyruvate dehydrogenase E1 component: aceE (BPTD_0988), aceE (BPTD_1114); dihydrolipoyl dehydrogenase: lpdA (BPTD_0625), lpdA (BPTD_0990), odhL (BPTD_1119), BPTD_1707; pyruvate dehydrogenase E2 component (dihydrolipoyllysine-residue acetyltransferase): aceF (BPTD_0989).
  Succinate semialdehyde <=> Succinate. Succinate semialdehyde + NAD+ + H2O <=> Succinate + NADH + H+ (R00713, EC 1.2.1.16). Catalysed by succinate-semialdehyde dehydrogenase / glutarate-semialdehyde dehydrogenase: gabD, BPTD_3570.
  Succinate semialdehyde <=> Succinate. Succinate semialdehyde + NADP+ + H2O <=> Succinate + NADPH + H+ (R00714, EC 1.2.1.16, 1.2.1.79). Catalysed by succinate-semialdehyde dehydrogenase / glutarate-semialdehyde dehydrogenase: gabD, BPTD_3570.
  (S)-3-Hydroxybutanoyl-CoA <=> Acetoacetyl-CoA. (S)-3-Hydroxybutanoyl-CoA + NADP+ <=> Acetoacetyl-CoA + NADPH + H+ (R01976, EC 1.1.1.157). Catalysed by 3-hydroxybutyryl-CoA dehydrogenase: BPTD_0215.
  Adipyl-CoA <=> 5-Carboxy-2-pentenoyl-CoA. Adipyl-CoA + FAD <=> 5-Carboxy-2-pentenoyl-CoA + FADH2 (R06943, EC 1.3.99.-). Catalysed by acyl-CoA dehydrogenase: BPTD_3265.
  L-Glutamate <=> L-Glutamine. 2 L-Glutamate + NADP+ <=> L-Glutamine + 2-Oxoglutarate + NADPH + H+ (R00114, EC 1.4.1.13). Catalysed by glutamate synthase (NADPH) large chain: gltB; glutamate synthase (NADPH) small chain: gltD.
  L-Glutamate <=> 2-Oxoglutarate. L-Glutamate + NAD+ + H2O <=> 2-Oxoglutarate + Ammonia + NADH + H+ (R00243, EC 1.4.1.3). Catalysed by glutamate dehydrogenase (NAD(P)+): gdhA.
  2-Oxoglutarate <=> Succinyl-CoA. 2-Oxoglutarate + CoA + NAD+ <=> Succinyl-CoA + CO2 + NADH + H+ (R08549, EC 1.2.1.105). Catalysed by 2-oxoglutarate dehydrogenase E1 component: sucA (BPTD_1117); dihydrolipoyl dehydrogenase: lpdA, odhL, BPTD_1707; 2-oxoglutarate dehydrogenase E2 component (dihydrolipoamide succinyltransferase): odhB (BPTD_1118).
  4-Aminobutanoate <=> Succinate semialdehyde. 4-Aminobutanoate + 2-Oxoglutarate <=> Succinate semialdehyde + L-Glutamate (R01648, EC 2.6.1.19). Catalysed by 4-aminobutyrate aminotransferase: goaG (BPTD_1947); 4-aminobutyrate aminotransferase / (S)-3-amino-2-methylpropionate transaminase / 5-aminovalerate transaminase: BPTD_2257.
  4-Aminobutanoate <=> Succinate semialdehyde. 4-Aminobutanoate + Pyruvate <=> Succinate semialdehyde + L-Alanine (R10178, EC 2.6.1.96). Catalysed by 4-aminobutyrate---pyruvate transaminase: BPTD_2264.
  L-Glutamate <=> L-Glutamyl-tRNA(Glu). tRNA(Glu) + L-Glutamate + ATP <=> L-Glutamyl-tRNA(Glu) + Diphosphate + AMP (R05578, EC 6.1.1.17). Catalysed by glutamyl-tRNA synthetase: gltX (BPTD_2946).
  L-Glutamyl-tRNA(Glu) <=> (S)-4-Amino-5-oxopentanoate. L-Glutamyl-tRNA(Glu) + NADPH + H+ <=> (S)-4-Amino-5-oxopentanoate + tRNA(Glu) + NADP+ (R04109, EC 1.2.1.70). Catalysed by glutamyl-tRNA reductase: hemA (BPTD_0684).
  (S)-4-Amino-5-oxopentanoate <=> 5-Aminolevulinate. 5-Aminolevulinate <=> (S)-4-Amino-5-oxopentanoate (R02272, EC 5.4.3.8). Catalysed by glutamate-1-semialdehyde 2,1-aminomutase: hemL (BPTD_0310).
  5-Aminolevulinate <=> Porphobilinogen. 2 5-Aminolevulinate <=> Porphobilinogen + 2 H2O (R00036, EC 4.2.1.24). Catalysed by porphobilinogen synthase: hemB (BPTD_3593).
  Porphobilinogen <=> Hydroxymethylbilane. 4 Porphobilinogen + H2O <=> Hydroxymethylbilane + 4 Ammonia (R00084, EC 2.5.1.61). Catalysed by hydroxymethylbilane synthase: hemC (BPTD_2497).
  Hydroxymethylbilane <=> Uroporphyrinogen III. Hydroxymethylbilane <=> Uroporphyrinogen III + H2O (R03165, EC 4.2.1.75). Catalysed by uroporphyrinogen-III synthase: BPTD_2496.
  Uroporphyrinogen III <=> Precorrin 2. 2 S-Adenosyl-L-methionine + Uroporphyrinogen III <=> 2 S-Adenosyl-L-homocysteine + Precorrin 2 (R03194, EC 2.1.1.107). Catalysed by uroporphyrin-III C-methyltransferase / precorrin-2 dehydrogenase / sirohydrochlorin ferrochelatase: cysG (BPTD_1048); uroporphyrin-III C-methyltransferase: BPTD_2495.
  Precorrin 2 <=> Sirohydrochlorin. Precorrin 2 + NAD+ <=> Sirohydrochlorin + NADH + H+ (R03947, EC 1.3.1.76). Catalysed by uroporphyrin-III C-methyltransferase / precorrin-2 dehydrogenase / sirohydrochlorin ferrochelatase: cysG.
  Isocitrate <=> Glyoxylate. Isocitrate <=> Succinate + Glyoxylate (R00479, EC 4.1.3.1). Catalysed by isocitrate/methylisocitrate lyase: aceA.
  3-Phospho-D-glycerate <=> 3-Phosphonooxypyruvate. 3-Phospho-D-glycerate + NAD+ <=> 3-Phosphonooxypyruvate + NADH + H+ (R01513, EC 1.1.1.95). Catalysed by D-3-phosphoglycerate dehydrogenase / 2-oxoglutarate reductase: serA (BPTD_0152).
  D-Ribose 5-phosphate <=> 5-Phospho-alpha-D-ribose 1-diphosphate. ATP + D-Ribose 5-phosphate <=> AMP + 5-Phospho-alpha-D-ribose 1-diphosphate (R01049, EC 2.7.6.1). Catalysed by ribose-phosphate pyrophosphokinase: prsA (BPTD_3087).
  D-Lysine <=> 6-Amino-2-oxohexanoate. D-Lysine + 2-Oxo acid <=> 6-Amino-2-oxohexanoate + D-Amino acid (R02851, EC 2.6.1.21). Catalysed by D-alanine transaminase: BPTD_0101, BPTD_0770.
  L-Serine <=> O-Acetyl-L-serine. L-Serine + Acetyl-CoA <=> O-Acetyl-L-serine + CoA (R00586, EC 2.3.1.30). Catalysed by serine O-acetyltransferase: srpH (BPTD_1942).
  L-Serine <=> 5,10-Methylenetetrahydromethanopterin. L-Serine + 5,6,7,8-Tetrahydromethanopterin <=> 5,10-Methylenetetrahydromethanopterin + Glycine + H2O (R09099, EC 2.1.2.1). Catalysed by glycine hydroxymethyltransferase: glyA.
  2-Phospho-D-glycerate <=> 3-Phospho-D-glycerate (R01518, EC 5.4.2.11). Catalysed by 2,3-bisphosphoglycerate-dependent phosphoglycerate mutase: gpmA (BPTD_0614); 2,3-bisphosphoglycerate-dependent phosphoglycerate mutase: gpmB (BPTD_1439).
  alpha-D-Glucose 6-phosphate <=> beta-D-Fructose 6-phosphate (R02740, EC 5.3.1.9). Catalysed by glucose-6-phosphate isomerase: pgi.
  Homogentisate <=> 4-Maleylacetoacetate. Homogentisate + Oxygen <=> 4-Maleylacetoacetate (R02519, EC 1.13.11.5). Catalysed by homogentisate 1,2-dioxygenase: hmgA (BPTD_3096).
  4-Maleylacetoacetate <=> 4-Fumarylacetoacetate (R03181, EC 5.2.1.2). Catalysed by maleylacetoacetate isomerase: BPTD_1228.
  3-Fumarylpyruvate <=> Fumarate + Pyruvate. 3-Fumarylpyruvate + H2O <=> Fumarate + Pyruvate (R01085, EC 3.7.1.20). Catalysed by fumarylpyruvate hydrolase: BPTD_2492.
  4-Hydroxybenzoate <=> Phenol. 4-Hydroxybenzoate <=> Phenol + CO2 (R01238, EC 4.1.1.61). Catalysed by flavin prenyltransferase: BPTD_0688.
  Formate <=> CO2. Formate + NAD+ <=> H+ + CO2 + NADH (R00519, EC 1.17.1.9). Catalysed by formate dehydrogenase: BPTD_1495; formate dehydrogenase major subunit: fdhA (BPTD_1455); formate dehydrogenase subunit gamma: fdhC (BPTD_1458).
  4-Hydroxybenzoate <=> 4-Hydroxybenzoyl-CoA. 4-Hydroxybenzoyl-CoA + H2O <=> 4-Hydroxybenzoate + CoA (R01301, EC 3.1.2.23). Catalysed by 4-hydroxybenzoyl-CoA thioesterase: BPTD_0307.
  2,3-Dihydroxybenzoate <=> Catechol. 2,3-Dihydroxybenzoate <=> Catechol + CO2 (R00821, EC 4.1.1.46). Catalysed by 2,3-dihydroxybenzoate decarboxylase: BPTD_0587.
  S-(Hydroxymethyl)glutathione <=> S-Formylglutathione. S-(Hydroxymethyl)glutathione + NAD+ <=> S-Formylglutathione + NADH + H+ (R06983, EC 1.1.1.284). Catalysed by S-(hydroxymethyl)glutathione dehydrogenase / alcohol dehydrogenase: adhI (BPTD_3696).
  S-Formylglutathione <=> Formate. S-Formylglutathione + H2O <=> Formate + Glutathione (R00527, EC 3.1.2.12). Catalysed by S-formylglutathione hydrolase: BPTD_3695.
  N-Methyl-L-glutamate <=> Formaldehyde. N-Methyl-L-glutamate + Acceptor + H2O <=> L-Glutamate + Formaldehyde + Reduced acceptor (R00609, EC 1.5.99.5). Catalysed by methylglutamate dehydrogenase subunit A: soxB (BPTD_2475); methylglutamate dehydrogenase subunit B: soxD (BPTD_2474); methylglutamate dehydrogenase subunit C: soxA (BPTD_2473); methylglutamate dehydrogenase subunit D: soxG (BPTD_2472).
  Toluene <=> 3-Cresol. Toluene + Oxygen + NADPH + H+ <=> 3-Cresol + NADP+ + H2O (R03562, EC 1.14.13.-). Catalysed by toluene monooxygenase electron transfer component: BPTD_0064.
  Toluene <=> 4-Cresol. Toluene + NADH + H+ + Oxygen <=> 4-Cresol + NAD+ + H2O (R05666, EC 1.14.13.236). Catalysed by toluene monooxygenase electron transfer component: BPTD_0064.
  L-Aspartate 4-semialdehyde <=> (2S,4S)-4-Hydroxy-2,3,4,5-tetrahydrodipicolinate. L-Aspartate 4-semialdehyde + Pyruvate <=> (2S,4S)-4-Hydroxy-2,3,4,5-tetrahydrodipicolinate + H2O (R10147, EC 4.3.3.7). Catalysed by 4-hydroxy-tetrahydrodipicolinate synthase: BPTD_0651, dapA (BPTD_1552), BPTD_2612, BPTD_3632.
  Pimeloyl-CoA <=> 6-Carboxyhex-2-enoyl-CoA. Pimeloyl-CoA + NAD+ <=> 6-Carboxyhex-2-enoyl-CoA + NADH + H+ (R05311, EC 1.3.1.62). Catalysed by pimeloyl-CoA dehydrogenase large subunit: BPTD_0660; pimeloyl-CoA dehydrogenase small subunit: BPTD_0659.
  3-Hydroxypimeloyl-CoA <=> 3-Oxopimeloyl-CoA. 3-Hydroxypimeloyl-CoA + NAD+ <=> 3-Oxopimeloyl-CoA + NADH + H+ (R05305, EC 1.1.1.35). Catalysed by 3-hydroxyacyl-CoA dehydrogenase: BPTD_0676.
  3-Oxopimeloyl-CoA <=> Glutaryl-CoA. 3-Oxopimeloyl-CoA + CoA <=> Glutaryl-CoA + Acetyl-CoA (R05586, EC 2.3.1.16). Catalysed by acetyl-CoA acyltransferase: BPTD_0675.
  Urea <=> HCO3- + Ammonia. Urea + 2 H2O <=> HCO3- + 2 Ammonia (R13420, EC 3.5.1.5). Catalysed by urease subunit alpha: ureC (BPTD_3130); urease subunit beta: ureB (BPTD_3131); urease subunit gamma: ureA (BPTD_3133).
  Acrylic acid <=> Acrylamide. Acrylic acid + Ammonia <=> Acrylamide + H2O (R05551, EC 3.5.1.4). Catalysed by amidase: BPTD_0499, BPTD_0725, BPTD_2007.
  3-Oxoadipate <=> 3-Oxoadipyl-CoA. Succinyl-CoA + 3-Oxoadipate <=> Succinate + 3-Oxoadipyl-CoA (R02990, EC 2.8.3.6). Catalysed by 3-oxoadipate CoA-transferase, alpha subunit: catI (BPTD_0219), pcaI (BPTD_1766); 3-oxoadipate CoA-transferase, beta subunit: catJ (BPTD_0220), pcaJ (BPTD_1767).
  Anthranilate <=> Anthraniloyl-CoA. ATP + Anthranilate + CoA <=> AMP + Diphosphate + Anthraniloyl-CoA (R00982, EC 6.2.1.32). Catalysed by 2-aminobenzoate-CoA ligase: BPTD_0306.
  Thiosulfate <=> Sulfite. Thiosulfate + Cyanide ion <=> Sulfite + Thiocyanate (R01931, EC 2.8.1.1). Catalysed by thiosulfate/3-mercaptopyruvate sulfurtransferase: BPTD_2240.
  D-Glucose 1-phosphate <=> UDP-glucose. UTP + D-Glucose 1-phosphate <=> Diphosphate + UDP-glucose (R00289, EC 2.7.7.9). Catalysed by UTP--glucose-1-phosphate uridylyltransferase: BPTD_3356.
  UDP-glucose <=> UDP-glucuronate. UDP-glucose + H2O + 2 NAD+ <=> UDP-glucuronate + 2 NADH + 2 H+ (R00286, EC 1.1.1.22). Catalysed by UDPglucose 6-dehydrogenase: rkpK (BPTD_3673).
  O-Phospho-L-serine <=> L-Serine. O-Phospho-L-serine + H2O <=> L-Serine + Orthophosphate (R00582, EC 3.1.3.3). Catalysed by phosphoserine phosphatase: serB (BPTD_0860).
  (R)-Lactate <=> Pyruvate. (R)-Lactate + NAD+ <=> Pyruvate + NADH + H+ (R00704, EC 1.1.1.28). Catalysed by D-lactate dehydrogenase (quinone): dld (BPTD_0658).
  Ethanol <=> Acetaldehyde. Ethanol + NAD+ <=> Acetaldehyde + NADH + H+ (R00754, EC 1.1.1.1). Catalysed by alcohol dehydrogenase: BPTD_2561; S-(hydroxymethyl)glutathione dehydrogenase / alcohol dehydrogenase: adhI.
  D-Fructose 1-phosphate <=> Glycerone phosphate. D-Fructose 1-phosphate <=> Glycerone phosphate + D-Glyceraldehyde (R02568, EC 4.1.2.13). Catalysed by fructose-bisphosphate aldolase, class II: fba.
  D-Glucose 1-phosphate <=> alpha-D-Glucose 6-phosphate (R00959, EC 5.4.2.2). Catalysed by phosphomannomutase / phosphoglucomutase: pgm (BPTD_1940), pgm (BPTD_3103).
  Pyridoxamine <=> Pyridoxal. Pyridoxamine + H2O + Oxygen <=> Pyridoxal + Ammonia + Hydrogen peroxide (R01710, EC 1.4.3.5). Catalysed by pyridoxamine 5'-phosphate oxidase: pdxH (BPTD_3211).
  Pyridoxine <=> Pyridoxal. Pyridoxine + Oxygen <=> Pyridoxal + Hydrogen peroxide (R01711, EC 1.4.3.5). Catalysed by pyridoxamine 5'-phosphate oxidase: pdxH.
  L-Homoserine <=> O-Phospho-L-homoserine. ATP + L-Homoserine <=> ADP + O-Phospho-L-homoserine (R01771, EC 2.7.1.39). Catalysed by homoserine kinase type II: thrB (BPTD_1076).
  O-Phospho-L-homoserine <=> L-Threonine. O-Phospho-L-homoserine + H2O <=> L-Threonine + Orthophosphate (R01466, EC 4.2.3.1). Catalysed by threonine synthase: thrC (BPTD_2736).
  L-Threonine <=> Glycine. L-Threonine <=> Glycine + Acetaldehyde (R00751, EC 4.1.2.48). Catalysed by threonine aldolase: ltaE (BPTD_2364).
  L-Homoserine <=> L-Aspartate 4-semialdehyde. L-Homoserine + NAD+ <=> L-Aspartate 4-semialdehyde + NADH + H+ (R01773, EC 1.1.1.3). Catalysed by homoserine dehydrogenase: BPTD_2737.
  L-Homoserine <=> L-Aspartate 4-semialdehyde. L-Homoserine + NADP+ <=> L-Aspartate 4-semialdehyde + NADPH + H+ (R01775, EC 1.1.1.3). Catalysed by homoserine dehydrogenase: BPTD_2737.
  L-Homoserine <=> O-Succinyl-L-homoserine. Succinyl-CoA + L-Homoserine <=> CoA + O-Succinyl-L-homoserine (R01777, EC 2.3.1.46). Catalysed by homoserine O-acetyltransferase/O-succinyltransferase: metX (BPTD_0046).
  Androstenedione <=> Androsta-1,4-diene-3,17-dione. Androstenedione + Acceptor <=> Androsta-1,4-diene-3,17-dione + Reduced acceptor (R09884, EC 1.3.99.4). Catalysed by 3-oxosteroid 1-dehydrogenase: BPTD_3450.
  (S)-Lactate <=> Pyruvate. (S)-Lactate + NAD+ <=> Pyruvate + NADH + H+ (R00703, EC 1.1.1.27). Catalysed by L-lactate dehydrogenase: ldh (BPTD_0374).
  N-Succinyl-LL-2,6-diaminoheptanedioate <=> LL-2,6-Diaminoheptanedioate. N-Succinyl-LL-2,6-diaminoheptanedioate + H2O <=> Succinate + LL-2,6-Diaminoheptanedioate (R02734, EC 3.5.1.18). Catalysed by succinyl-diaminopimelate desuccinylase: dapE (BPTD_1741).
  LL-2,6-Diaminoheptanedioate <=> meso-2,6-Diaminoheptanedioate (R02735, EC 5.1.1.7). Catalysed by diaminopimelate epimerase: dapF (BPTD_3038).
  meso-2,6-Diaminoheptanedioate <=> L-Lysine. meso-2,6-Diaminoheptanedioate <=> L-Lysine + CO2 (R00451, EC 4.1.1.20). Catalysed by diaminopimelate decarboxylase: lysA (BPTD_3598).
  L-Fuculose 1-phosphate <=> (S)-Lactaldehyde + Glycerone phosphate. L-Fuculose 1-phosphate <=> Glycerone phosphate + (S)-Lactaldehyde (R02262, EC 4.1.2.17). Catalysed by L-fuculose-phosphate aldolase: BPTD_2620.
  2-Carboxy-2,5-dihydro-5-oxofuran-2-acetate <=> 2-Oxo-2,3-dihydrofuran-5-acetate. 2-Carboxy-2,5-dihydro-5-oxofuran-2-acetate <=> 2-Oxo-2,3-dihydrofuran-5-acetate + CO2 (R03470, EC 4.1.1.44). Catalysed by 4-carboxymuconolactone decarboxylase: pcaC (BPTD_0298).
  3-Hydroxy-3-(4-methylpent-3-en-1-yl)glutaryl-CoA <=> 7-Methyl-3-oxo-6-octenoyl-CoA. 3-Hydroxy-3-(4-methylpent-3-en-1-yl)glutaryl-CoA <=> 7-Methyl-3-oxo-6-octenoyl-CoA + Acetate (R08090, EC 4.1.3.4). Catalysed by hydroxymethylglutaryl-CoA lyase: hmgcL (BPTD_0565), BPTD_3640.
  7-Methyl-3-oxo-6-octenoyl-CoA <=> 5-Methylhex-4-enoyl-CoA + Acetyl-CoA. 7-Methyl-3-oxo-6-octenoyl-CoA + CoA <=> 5-Methylhex-4-enoyl-CoA + Acetyl-CoA (R08091, EC 2.3.1.16). Catalysed by acetyl-CoA acyltransferase: BPTD_0675.
  (2E)-5-Methylhexa-2,4-dienoyl-CoA <=> 3-Hydroxy-5-methylhex-4-enoyl-CoA. (2E)-5-Methylhexa-2,4-dienoyl-CoA + H2O <=> 3-Hydroxy-5-methylhex-4-enoyl-CoA (R08093, EC 4.2.1.17). Catalysed by enoyl-CoA hydratase: BPTD_3236.
  5-Methyl-3-oxo-4-hexenoyl-CoA <=> 3-Methylcrotonyl-CoA. 5-Methyl-3-oxo-4-hexenoyl-CoA + CoA <=> 3-Methylcrotonyl-CoA + Acetyl-CoA (R08095, EC 2.3.1.16). Catalysed by acetyl-CoA acyltransferase: BPTD_0675.
  O-Phospho-L-serine <=> 3-Phosphonooxypyruvate. O-Phospho-L-serine + 2-Oxoglutarate <=> 3-Phosphonooxypyruvate + L-Glutamate (R04173, EC 2.6.1.52). Catalysed by phosphoserine aminotransferase: serC (BPTD_0941).
  2,3,4,5-Tetrahydrodipicolinate <=> (2S,4S)-4-Hydroxy-2,3,4,5-tetrahydrodipicolinate. 2,3,4,5-Tetrahydrodipicolinate + NAD+ + H2O <=> (2S,4S)-4-Hydroxy-2,3,4,5-tetrahydrodipicolinate + NADH + H+ (R04198, EC 1.17.1.8). Catalysed by 4-hydroxy-tetrahydrodipicolinate reductase: dapB (BPTD_2466).
  2,3,4,5-Tetrahydrodipicolinate <=> (2S,4S)-4-Hydroxy-2,3,4,5-tetrahydrodipicolinate. 2,3,4,5-Tetrahydrodipicolinate + NADP+ + H2O <=> (2S,4S)-4-Hydroxy-2,3,4,5-tetrahydrodipicolinate + NADPH + H+ (R04199, EC 1.17.1.8). Catalysed by 4-hydroxy-tetrahydrodipicolinate reductase: dapB.
  Protoanemonin <=> cis-Acetylacrylate. Protoanemonin + H2O <=> cis-Acetylacrylate (R05510, EC 3.1.1.45). Catalysed by carboxymethylenebutenolidase: BPTD_1246, BPTD_2671.
  2,3,4,5-Tetrahydrodipicolinate <=> N-Succinyl-2-L-amino-6-oxoheptanedioate. Succinyl-CoA + 2,3,4,5-Tetrahydrodipicolinate + H2O <=> CoA + N-Succinyl-2-L-amino-6-oxoheptanedioate (R04365, EC 2.3.1.117). Catalysed by 2,3,4,5-tetrahydropyridine-2,6-dicarboxylate N-succinyltransferase: dapD (BPTD_1742).
  N-Succinyl-LL-2,6-diaminoheptanedioate <=> N-Succinyl-2-L-amino-6-oxoheptanedioate. N-Succinyl-LL-2,6-diaminoheptanedioate + 2-Oxoglutarate <=> N-Succinyl-2-L-amino-6-oxoheptanedioate + L-Glutamate (R04475, EC 2.6.1.17). Catalysed by acetylornithine/N-succinyldiaminopimelate aminotransferase: argD (BPTD_0482), argD (BPTD_3486).
  cis-4-Carboxymethylenebut-2-en-4-olide <=> 2-Maleylacetate. cis-4-Carboxymethylenebut-2-en-4-olide + H2O <=> 2-Maleylacetate (R03893, EC 3.1.1.45). Catalysed by carboxymethylenebutenolidase: BPTD_1246, BPTD_2671.
  Chloroacetaldehyde <=> Chloroacetic acid. Chloroacetaldehyde + NAD+ + H2O <=> Chloroacetic acid + NADH + H+ (R05286, EC 1.2.1.3). Catalysed by aldehyde dehydrogenase (NAD+): BPTD_0468.
  Chloroacetic acid <=> Glycolate. Chloroacetic acid + H2O <=> Glycolate + Hydrochloric acid (R05287, EC 3.8.1.2). Catalysed by 2-haloacid dehalogenase: BPTD_1987.
  trans-3-Chloro-2-propene-1-ol <=> trans-3-Chloroallyl aldehyde. trans-3-Chloro-2-propene-1-ol + NAD+ <=> trans-3-Chloroallyl aldehyde + NADH + H+ (R05233, EC 1.1.1.1). Catalysed by alcohol dehydrogenase: BPTD_2561; S-(hydroxymethyl)glutathione dehydrogenase / alcohol dehydrogenase: adhI.
  trans-3-Chloroallyl aldehyde <=> trans-3-Chloroacrylic acid. trans-3-Chloroallyl aldehyde + H2O <=> trans-3-Chloroacrylic acid + 2 H+ (R05237, EC 1.2.1.3). Catalysed by aldehyde dehydrogenase (NAD+): BPTD_0468.
  cis-3-Chloro-2-propene-1-ol <=> cis-3-Chloroallyl aldehyde. cis-3-Chloro-2-propene-1-ol + NAD+ <=> cis-3-Chloroallyl aldehyde + NADH + H+ (R05234, EC 1.1.1.1). Catalysed by alcohol dehydrogenase: BPTD_2561; S-(hydroxymethyl)glutathione dehydrogenase / alcohol dehydrogenase: adhI.
  cis-3-Chloroallyl aldehyde <=> cis-3-Chloroacrylic acid. cis-3-Chloroallyl aldehyde + H2O <=> cis-3-Chloroacrylic acid + 2 H+ (R05238, EC 1.2.1.3). Catalysed by aldehyde dehydrogenase (NAD+): BPTD_0468.
  4-Hydroxyphthalate <=> 3-Hydroxybenzoate. 4-Hydroxyphthalate <=> 3-Hydroxybenzoate + CO2 (R05375, EC 4.1.1.55). Catalysed by 4,5-dihydroxyphthalate decarboxylase: BPTD_0690.
  2,4-Dichlorophenoxyacetate <=> 2,4-Dichlorophenol. 2,4-Dichlorophenoxyacetate + 2-Oxoglutarate + Oxygen <=> 2,4-Dichlorophenol + Glyoxylate + Succinate + CO2 (R05419, EC 1.14.11.-). Catalysed by 2,4-dichlorophenoxyacetate dioxygenase: tfdA (BPTD_1644).
  Benzoylacetyl-CoA <=> Benzoyl-CoA. Benzoylacetyl-CoA + CoA <=> Benzoyl-CoA + Acetyl-CoA (R05506, EC 2.3.1.16). Catalysed by acetyl-CoA acyltransferase: BPTD_0675.
  3-(3-Hydroxyphenyl)propanoic acid <=> 3-(2,3-Dihydroxyphenyl)propanoate. 3-(3-Hydroxyphenyl)propanoic acid + Oxygen + NADH + H+ <=> 3-(2,3-Dihydroxyphenyl)propanoate + H2O + NAD+ (R06786, EC 1.14.13.127). Catalysed by 3-(3-hydroxy-phenyl)propionate hydroxylase: BPTD_3093.
  Phenylpropanoate <=> cis-3-(Carboxy-ethyl)-3,5-cyclo-hexadiene-1,2-diol. Phenylpropanoate + Oxygen + NADH + H+ <=> cis-3-(Carboxy-ethyl)-3,5-cyclo-hexadiene-1,2-diol + NAD+ (R06782, EC 1.14.12.19). Catalysed by 3-phenylpropionate/trans-cinnamate dioxygenase ferredoxin reductase component: BPTD_0594, BPTD_1633; 3-phenylpropionate/trans-cinnamate dioxygenase ferredoxin component: BPTD_0595.
  4-Chlorophenoxyacetate <=> 4-Chlorophenol. 4-Chlorophenoxyacetate + 2-Oxoglutarate + Oxygen <=> 4-Chlorophenol + Glyoxylate + Succinate + CO2 (R05493, EC 1.14.11.-). Catalysed by 2,4-dichlorophenoxyacetate dioxygenase: tfdA.
  cis-2-Chloro-4-carboxymethylenebut-2-en-1,4-olide <=> 2-Chloromaleylacetate. cis-2-Chloro-4-carboxymethylenebut-2-en-1,4-olide + H2O <=> 2-Chloromaleylacetate (R05511, EC 3.1.1.45). Catalysed by carboxymethylenebutenolidase: BPTD_1246, BPTD_2671.
  trans-4-Carboxymethylenebut-2-en-4-olide <=> 2-Maleylacetate. trans-4-Carboxymethylenebut-2-en-4-olide + H2O <=> 2-Maleylacetate (R06838, EC 3.1.1.45). Catalysed by carboxymethylenebutenolidase: BPTD_1246, BPTD_2671.
  2,5-Dichloro-carboxymethylenebut-2-en-4-olide <=> 2,5-Dichloro-4-oxohex-2-enedioate. 2,5-Dichloro-carboxymethylenebut-2-en-4-olide + H2O <=> 2,5-Dichloro-4-oxohex-2-enedioate (R06835, EC 3.1.1.45). Catalysed by carboxymethylenebutenolidase: BPTD_1246, BPTD_2671.
  4-Hydroxyphenacyl alcohol <=> 4-Hydroxybenzoate. 4-Hydroxyphenacyl alcohol + Oxygen <=> 4-Hydroxybenzoate + Formate (R01305, EC 1.13.11.41). Catalysed by 2,4'-dihydroxyacetophenone dioxygenase: BPTD_3609.
  1-Hydroxymethylnaphthalene <=> 1-Naphthaldehyde. 1-Hydroxymethylnaphthalene + NAD+ <=> 1-Naphthaldehyde + NADH + H+ (R06917, EC 1.1.1.1). Catalysed by alcohol dehydrogenase: BPTD_2561; S-(hydroxymethyl)glutathione dehydrogenase / alcohol dehydrogenase: adhI.
  (2-Naphthyl)methanol <=> 2-Naphthaldehyde. (2-Naphthyl)methanol + NAD+ <=> 2-Naphthaldehyde + NADH + H+ (R06927, EC 1.1.1.1). Catalysed by alcohol dehydrogenase: BPTD_2561; S-(hydroxymethyl)glutathione dehydrogenase / alcohol dehydrogenase: adhI.
  2-Phenylacetamide <=> Phenylacetic acid. 2-Phenylacetamide + H2O <=> Phenylacetic acid + Ammonia (R02540, EC 3.5.1.4). Catalysed by amidase: BPTD_0499, BPTD_0725, BPTD_2007.
  Benzamide <=> Benzoate. Benzamide + H2O <=> Benzoate + Ammonia (R05590, EC 3.5.1.4). Catalysed by amidase: BPTD_0499, BPTD_0725, BPTD_2007.
  Trinitrotoluene <=> 4-Hydroxylamino-2,6-dinitrotoluene. Trinitrotoluene + 2 NADPH + 2 H+ <=> 4-Hydroxylamino-2,6-dinitrotoluene + 2 NADP+ + H2O (R08014, EC 1.-.-.-). Catalysed by N-ethylmaleimide reductase: nemA (BPTD_1912).
  Trinitrotoluene <=> 4-Hydroxylamino-2,6-dinitrotoluene. Trinitrotoluene + 2 NADH + 2 H+ <=> 4-Hydroxylamino-2,6-dinitrotoluene + 2 NAD+ + H2O (R08017, EC 1.-.-.-). Catalysed by N-ethylmaleimide reductase: nemA.
  Trinitrotoluene <=> 2-Hydroxylamino-4,6-dinitrotoluene. Trinitrotoluene + 2 NADH + 2 H+ <=> 2-Hydroxylamino-4,6-dinitrotoluene + 2 NAD+ + H2O (R08042, EC 1.-.-.-). Catalysed by N-ethylmaleimide reductase: nemA.
  Citronellyl-CoA <=> Geranoyl-CoA. Citronellyl-CoA + Acceptor <=> Geranoyl-CoA + Reduced acceptor (R08089, EC 1.3.99.-). Catalysed by citronellyl-CoA dehydrogenase: BPTD_0647.
  5-Fluoromuconolactone <=> 2-Maleylacetate. 5-Fluoromuconolactone + H2O <=> 2-Maleylacetate + Hydrofluoric acid (R08120, EC 3.1.1.45). Catalysed by carboxymethylenebutenolidase: BPTD_1246, BPTD_2671.
  4-Fluoromuconolactone <=> 2-Maleylacetate. 4-Fluoromuconolactone + H2O <=> 2-Maleylacetate + Hydrofluoric acid (R08121, EC 3.1.1.45). Catalysed by carboxymethylenebutenolidase: BPTD_1246, BPTD_2671.
  2,3,5-Trichlorodienelactone <=> 2,3,5-Trichloromaleylacetate. 2,3,5-Trichlorodienelactone + H2O <=> 2,3,5-Trichloromaleylacetate (R09136, EC 3.1.1.45). Catalysed by carboxymethylenebutenolidase: BPTD_1246, BPTD_2671.
  3-Chloro-2-methyldienelactone <=> 3-Chloro-2-methylmaleylacetate. 3-Chloro-2-methyldienelactone + H2O <=> 3-Chloro-2-methylmaleylacetate (R09220, EC 3.1.1.45). Catalysed by carboxymethylenebutenolidase: BPTD_1246, BPTD_2671.
  2-Chloro-5-methyl-cis-dienelactone <=> 2-Chloro-5-methylmaleylacetate. 2-Chloro-5-methyl-cis-dienelactone + H2O <=> 2-Chloro-5-methylmaleylacetate (R09222, EC 3.1.1.45). Catalysed by carboxymethylenebutenolidase: BPTD_1246, BPTD_2671.
  Methanesulfonic acid <=> Sulfite. Methanesulfonic acid + NADH + H+ + Oxygen <=> Formaldehyde + NAD+ + Sulfite + H2O (R09513, EC 1.14.13.111). Catalysed by toluene monooxygenase electron transfer component: BPTD_0064.
  2-Furoyl-CoA <=> S-(5-Hydroxy-2-furoyl)-CoA. 2-Furoyl-CoA + Acceptor + H2O <=> S-(5-Hydroxy-2-furoyl)-CoA + Reduced acceptor (R02987, EC 1.3.99.8). Catalysed by 2-furoyl-CoA dehydrogenase 2Fe-2S iron sulfur subunit: BPTD_0692.
  3,24-Dioxocholest-4-en-26-oyl-CoA <=> 3-Oxochol-4-en-24-oyl-CoA. 3,24-Dioxocholest-4-en-26-oyl-CoA + CoA <=> 3-Oxochol-4-en-24-oyl-CoA + Propanoyl-CoA (R13467, EC 2.3.1.16). Catalysed by acetyl-CoA acyltransferase: BPTD_0675.
  3,22-Dioxochol-4-en-24-oyl-CoA <=> 3-Oxopregnene-20-carboxyl-CoA. 3,22-Dioxochol-4-en-24-oyl-CoA + CoA <=> 3-Oxopregnene-20-carboxyl-CoA + Acetyl-CoA (R13471, EC 2.3.1.16). Catalysed by acetyl-CoA acyltransferase: BPTD_0675.
  3-[(3aS,4S,5R,7aS)-5-Hydroxy-7a-methyl-1-oxooctahydro-1H-inden-4-yl]-3-oxopropanoyl-CoA <=> (3aS,4S,5R,7aS)-5-Hydroxy-7a-methyl-1-oxooctahydro-1H-indene-4-carboxyl-CoA + Acetyl-CoA. 3-[(3aS,4S,5R,7aS)-5-Hydroxy-7a-methyl-1-oxooctahydro-1H-inden-4-yl]-3-oxopropanoyl-CoA + CoA <=> (3aS,4S,5R,7aS)-5-Hydroxy-7a-methyl-1-oxooctahydro-1H-indene-4-carboxyl-CoA + Acetyl-CoA (R13479, EC 2.3.1.16). Catalysed by acetyl-CoA acyltransferase: BPTD_0675.
  9-Carboxy-6-methyl-3,7-dioxononanoyl-CoA <=> 7-Carboxy-4-methyl-5-oxoheptanoyl-CoA. 9-Carboxy-6-methyl-3,7-dioxononanoyl-CoA + CoA <=> 7-Carboxy-4-methyl-5-oxoheptanoyl-CoA + Acetyl-CoA (R13483, EC 2.3.1.16). Catalysed by acetyl-CoA acyltransferase: BPTD_0675.

Other genes on the map:
  BPTD_2063: putative fatty-acyl-CoA racemase [K01796; EC 5.1.99.4]
  BPTD_2910: putative racemase [K01796; EC 5.1.99.4]
  fdx (BPTD_1781): ferredoxin, 2Fe-2S [K04755]
  BPTD_2062: putative ferredoxin [K04755]
  BPTD_0143: enoyl-CoA hydratase [K28232; EC 4.2.1.-]

Modules complete in this genome:
  Pentose phosphate pathway, non-oxidative phase, fructose-6P => ribose-5P (M00007)
  Phosphate acetyltransferase-acetate kinase pathway, acetyl-CoA => acetate (M00579)
  CAM (Crassulacean acid metabolism), dark (M00168)
  Methylcitrate cycle (M00982)
